Cardiolipin Biosynthesis CL(18:4(6Z,9Z,12Z,15Z)/18:2(9Z,12Z)/22:5(4Z,7Z,10Z,13Z,16Z)/20:3(11Z,14Z,17Z)) (SMP0660572)

Organism: Rattus norvegicus
Category: Metabolite Pathway / Metabolic

Summary:
Cardiolipin (CL) is an important component of the inner mitochondrial membrane where it constitutes about 20% of the total lipid composition. It is essential for the optimal function of numerous enzymes that are involved in mitochondrial energy metabolism (Wikipedia). Cardiolipin biosynthesis occurs mainly in the mitochondria, but there also exists an alternative synthesis route for CDP-diacylglycerol that takes place in the endoplasmic reticulum. This second route may supplement this pathway. All membrane-localized enzymes are coloured dark green in the image. First, dihydroxyacetone phosphate (or glycerone phosphate) from glycolysis is used by the cytosolic enzyme glycerol-3-phosphate dehydrogenase [NAD(+)] to synthesize sn-glycerol 3-phosphate. Second, the mitochondrial outer membrane enzyme glycerol-3-phosphate acyltransferase esterifies an acyl-group to the sn-1 position of sn-glycerol 3-phosphate to form 1-acyl-sn-glycerol 3-phosphate (lysophosphatidic acid or LPA). Third, the enzyme 1-acyl-sn-glycerol-3-phosphate acyltransferase converts LPA into phosphatidic acid (PA or 1,2-diacyl-sn-glycerol 3-phosphate) by esterifying an acyl-group to the sn-2 position of the glycerol backbone. PA is then transferred to the inner mitochondrial membrane to continue cardiolipin synthesis. Fourth, magnesium-dependent phosphatidate cytidylyltransferase catalyzes the conversion of PA into CDP-diacylglycerol. Fifth, CDP-diacylglycerol--glycerol-3-phosphate 3-phosphatidyltransferase synthesizes phosphatidylglycerophosphate (PGP). Sixth, phosphatidylglycerophosphatase and protein-tyrosine phosphatase dephosphorylates PGP to form phosphatidylglycerol (PG). Last, cardiolipin synthase catalyzes the synthesis of cardiolipin by transferring a phosphatidyl group from a second CDP-diacylglycerol to PG. It requires a divalent metal cation cofactor.

References:
PMID 15057822, PMID 22673903, PMID 15489334, PMID 15632090